One subsystem of Escherichia_41 (cgj-tang/MAMBO_MCMC_run), a genome-scale metabolic model of an organism or community that the file does not name: 6 reactions and 5 genes.
The model file names no subsystems; reactions are grouped by the subsystem or pathway that their identifiers have in BiGG, VMH, KEGG or MetaCyc, so a group may be only a fragment of its pathway.

1. D-galactarate hydro-lyase, EC 4.2.1.42
   D-Mucic acid => H2O + 5-Dehydro-4-deoxy-D-glucarate  (cytosol_0)
   Genes: kb|g.2945.peg.1494

2. 5-Dehydro-4-deoxy-D-glucarate tartronate-semialdehyde-lyase, EC 4.1.2.20
   5-Dehydro-4-deoxy-D-glucarate <=> Pyruvate + Tartronate semialdehyde  (cytosol_0)
   Genes: kb|g.2945.peg.1906

3. rxn02346, EC 4.1.2.20
   Pyruvate + Tartronate semialdehyde <=> 2-Dehydro-3-deoxy-D-glucarate  (cytosol_0)
   Genes: kb|g.2945.peg.1906

4. D-glucarate hydro-lyase, EC 4.2.1.40
   D-Glucarate => H2O + 2-Dehydro-3-deoxy-D-glucarate  (cytosol_0)
   Genes: (kb|g.2945.peg.4367) or (kb|g.2945.peg.4957)

5. D-Glucarate hydro-lyase, EC 4.2.1.40
   D-Glucarate => H2O + 5-Dehydro-4-deoxy-D-glucarate  (cytosol_0)
   Genes: (kb|g.2945.peg.4367) or (kb|g.2945.peg.4957)

6. L-ascorbate 6-phosphate lactonase, EC 3.1.1.-
   H2O + L-Ascorbate 6-phosphate => 3-keto-L-gulonate-6-phosphate  (cytosol_0)
   Genes: kb|g.2945.peg.262

Genes: kb|g.2945.peg.1906, kb|g.2945.peg.1494, kb|g.2945.peg.4367, kb|g.2945.peg.4957, kb|g.2945.peg.262

Subsystem: Ascorbate and aldarate metabolism